Benzoate degradation - Acinetobacter baumannii AB5075-UW
KEGG pathway aban00362
Organism: Acinetobacter baumannii AB5075-UW (Prokaryotes > Bacteria > other Gammaproteobacteria > Acinetobacter)
The steps and any description are KEGG's general ones. This genome's genes are matched to them by orthology.
Class: Metabolism > Xenobiotics biodegradation and metabolism

Catechol ortho-cleavage, catechol => 3-oxoadipate (module M00568, complete in this genome):
1) Catechol => cis,cis-Muconate. Catechol + Oxygen <=> cis,cis-Muconate (R00817, EC 1.13.11.1). Catalysed by catechol 1,2-dioxygenase: catA (ABUW_1875).
2) cis,cis-Muconate <=> (S)-5-Oxo-2,5-dihydrofuran-2-acetate (R06989, EC 5.5.1.1). Catalysed by muconate cycloisomerase: catB (ABUW_1877).
3) (S)-5-Oxo-2,5-dihydrofuran-2-acetate <=> 2-Oxo-2,3-dihydrofuran-5-acetate (R06990, EC 5.3.3.4). Catalysed by muconolactone D-isomerase: catC (ABUW_1876).
4) 2-Oxo-2,3-dihydrofuran-5-acetate => 3-Oxoadipate. 2-Oxo-2,3-dihydrofuran-5-acetate + H2O <=> 3-Oxoadipate (R02991, EC 3.1.1.24). Catalysed by 3-oxoadipate enol-lactonase: pcaD1 (ABUW_1835), pcaD2 (ABUW_1871).

Further reactions:
* Cyclohexane-1-carboxylate => trans-4-Hydroxycyclohexanecarboxylate. Cyclohexane-1-carboxylate + 2 Reduced ferredoxin + Oxygen + 2 H+ <=> trans-4-Hydroxycyclohexanecarboxylate + 2 Oxidized ferredoxin + H2O (R13327, EC 1.14.15.40). Catalysed by 3-phenylpropionate/trans-cinnamate dioxygenase ferredoxin reductase component: ABUW_2948; ferredoxin, 2Fe-2S: fdx (ABUW_2207).
* 3-Oxoadipate => 3-Oxoadipyl-CoA. Succinyl-CoA + 3-Oxoadipate <=> Succinate + 3-Oxoadipyl-CoA (R02990, EC 2.8.3.6). Catalysed by 3-oxoadipate CoA-transferase, alpha subunit: pcaI1 (ABUW_1831), pcaI2 (ABUW_1874), dcaI (ABUW_2465); 3-oxoadipate CoA-transferase, beta subunit: pcaJ1 (ABUW_1832), pcaJ2 (ABUW_1873), dcaJ (ABUW_2464).
* 3-Oxoadipyl-CoA => Succinyl-CoA + Acetyl-CoA. Succinyl-CoA + Acetyl-CoA <=> CoA + 3-Oxoadipyl-CoA (R00829, EC 2.3.1.16, 2.3.1.174). Catalysed by acetyl-CoA acyltransferase: fadA (ABUW_3573); 3-oxoadipyl-CoA thiolase: pcaF1 (ABUW_1833), pcaF2 (ABUW_1872), paaE (ABUW_2527).
* 3,4-Dihydroxybenzoate => 3-Carboxy-cis,cis-muconate. 3,4-Dihydroxybenzoate + Oxygen <=> 3-Carboxy-cis,cis-muconate (R01631, EC 1.13.11.3). Catalysed by protocatechuate 3,4-dioxygenase, alpha subunit: pcaG (ABUW_1839); protocatechuate 3,4-dioxygenase, beta subunit: pcaH (ABUW_1838).
* 3-Carboxy-cis,cis-muconate => 2-Carboxy-2,5-dihydro-5-oxofuran-2-acetate. 2-Carboxy-2,5-dihydro-5-oxofuran-2-acetate <=> 3-Carboxy-cis,cis-muconate (R03307, EC 5.5.1.2). Catalysed by 3-carboxy-cis,cis-muconate cycloisomerase: pcaB (ABUW_1834).
* 2-Carboxy-2,5-dihydro-5-oxofuran-2-acetate <=> 2-Oxo-2,3-dihydrofuran-5-acetate. 2-Carboxy-2,5-dihydro-5-oxofuran-2-acetate <=> 2-Oxo-2,3-dihydrofuran-5-acetate + CO2 (R03470, EC 4.1.1.44). Catalysed by 4-carboxymuconolactone decarboxylase: ABUW_1226, pcaC (ABUW_1837), ABUW_2491.
* 4-Hydroxybenzoate <=> 3,4-Dihydroxybenzoate. 4-Hydroxybenzoate + Oxygen + NADPH + H+ <=> 3,4-Dihydroxybenzoate + NADP+ + H2O (R01298, EC 1.14.13.2). Catalysed by p-hydroxybenzoate 3-monooxygenase: pobA (ABUW_2487).
* 3-Hydroxypimeloyl-CoA => 3-Oxopimeloyl-CoA. 3-Hydroxypimeloyl-CoA + NAD+ <=> 3-Oxopimeloyl-CoA + NADH + H+ (R05305, EC 1.1.1.35). Catalysed by 3-hydroxyacyl-CoA dehydrogenase / enoyl-CoA hydratase / 3-hydroxybutyryl-CoA epimerase: ABUW_0637; 3-hydroxyacyl-CoA dehydrogenase / enoyl-CoA hydratase / 3-hydroxybutyryl-CoA epimerase / enoyl-CoA isomerase: fadB (ABUW_3572).
* 3-Oxopimeloyl-CoA => Glutaryl-CoA. 3-Oxopimeloyl-CoA + CoA <=> Glutaryl-CoA + Acetyl-CoA (R05586, EC 2.3.1.16). Catalysed by acetyl-CoA acyltransferase: fadA.
* Glutaryl-CoA => Crotonoyl-CoA. Glutaryl-CoA + Electron-transferring flavoprotein <=> Crotonoyl-CoA + Reduced electron-transferring flavoprotein + CO2 (R02488, EC 1.3.8.6). Catalysed by glutaryl-CoA dehydrogenase: gcdH (ABUW_3214).
* Crotonoyl-CoA => (S)-3-Hydroxybutanoyl-CoA. (S)-3-Hydroxybutanoyl-CoA <=> Crotonoyl-CoA + H2O (R03026, EC 4.2.1.17). Catalysed by enoyl-CoA hydratase: dcaE (ABUW_2468), caiD (ABUW_2530), ABUW_3779; 3-hydroxyacyl-CoA dehydrogenase / enoyl-CoA hydratase / 3-hydroxybutyryl-CoA epimerase: ABUW_0637; 3-hydroxyacyl-CoA dehydrogenase / enoyl-CoA hydratase / 3-hydroxybutyryl-CoA epimerase / enoyl-CoA isomerase: fadB.
* (S)-3-Hydroxybutanoyl-CoA => Acetoacetyl-CoA. (S)-3-Hydroxybutanoyl-CoA + NADP+ <=> Acetoacetyl-CoA + NADPH + H+ (R01976, EC 1.1.1.157). Catalysed by 3-hydroxybutyryl-CoA dehydrogenase: dcaH (ABUW_2470), paaC (ABUW_2528).
* Acetoacetyl-CoA => Acetyl-CoA. 2 Acetyl-CoA <=> CoA + Acetoacetyl-CoA (R00238, EC 2.3.1.16, 2.3.1.9). Catalysed by acetyl-CoA C-acetyltransferase: ABUW_0638, ABUW_0647, ABUW_1674, ABUW_2099; acetyl-CoA acyltransferase: fadA.
* Benzoate => (1R,6S)-1,6-Dihydroxycyclohexa-2,4-diene-1-carboxylate. Benzoate + NADH + H+ + Oxygen <=> (1R,6S)-1,6-Dihydroxycyclohexa-2,4-diene-1-carboxylate + NAD+ (R05621, EC 1.14.12.10). Catalysed by benzoate/toluate 1,2-dioxygenase subunit alpha: benA (ABUW_2710); benzoate/toluate 1,2-dioxygenase subunit beta: benB (ABUW_2711); benzoate/toluate 1,2-dioxygenase reductase component: benC (ABUW_2712).
* (1R,6S)-1,6-Dihydroxycyclohexa-2,4-diene-1-carboxylate => Catechol. (1R,6S)-1,6-Dihydroxycyclohexa-2,4-diene-1-carboxylate + NAD+ <=> Catechol + NADH + CO2 + H+ (R00813, EC 1.3.1.25). Catalysed by dihydroxycyclohexadiene carboxylate dehydrogenase: benD (ABUW_2713).
* Benzoate => (1R,6S)-1,6-Dihydroxycyclohexa-2,4-diene-1-carboxylate. Benzoate + NADPH + H+ + Oxygen <=> (1R,6S)-1,6-Dihydroxycyclohexa-2,4-diene-1-carboxylate + NADP+ (R05622, EC 1.14.12.10). Catalysed by benzoate/toluate 1,2-dioxygenase subunit alpha: benA; benzoate/toluate 1,2-dioxygenase subunit beta: benB; benzoate/toluate 1,2-dioxygenase reductase component: benC.

Modules complete in this genome:
* Benzoate degradation, benzoate => catechol / methylbenzoate => methylcatechol (M00551)
* Catechol ortho-cleavage, catechol => 3-oxoadipate (M00568)
